Biosynthesis of cofactors - Mycobacterium adipatum (part 2 of 2)
KEGG pathway madi01240
Organism: Mycobacterium adipatum (Prokaryotes > Bacteria > Actinomycetota > Mycobacterium)
The steps and any description are KEGG's general ones. This genome's genes are matched to them by orthology.
Only part of this genome's gene assignments is listed here.

Riboflavin biosynthesis, plants and bacteria, GTP => riboflavin/FMN/FAD (module M00125, partly present):
(6) 5-Amino-6-(1-D-ribitylamino)uracil + L-3,4-Dihydroxybutan-2-one 4-phosphate => 6,7-Dimethyl-8-(D-ribityl)lumazine. 5-Amino-6-(1-D-ribitylamino)uracil + L-3,4-Dihydroxybutan-2-one 4-phosphate <=> 6,7-Dimethyl-8-(D-ribityl)lumazine + 2 H2O + Orthophosphate (R04457, EC 2.5.1.78). Catalysed by 6,7-dimethyl-8-ribityllumazine synthase: A7U43_17650.
(7) 6,7-Dimethyl-8-(D-ribityl)lumazine => Riboflavin. 2 6,7-Dimethyl-8-(D-ribityl)lumazine <=> Riboflavin + 5-Amino-6-(1-D-ribitylamino)uracil (R00066, EC 2.5.1.9). Catalysed by riboflavin synthase: A7U43_17675.
(8) Riboflavin => FMN. ATP + Riboflavin <=> ADP + FMN (R00549, EC 2.7.1.26). Catalysed by riboflavin kinase / FMN adenylyltransferase: A7U43_19140.
(9) FMN => FAD. ATP + FMN <=> Diphosphate + FAD (R00161, EC 2.7.7.2). Catalysed by riboflavin kinase / FMN adenylyltransferase: A7U43_19140.

Menaquinone biosynthesis, chorismate (+ polyprenyl-PP) => menaquinol (module M00116, partly present):
(1) Chorismate <=> Isochorismate. Reaction R01717.
(2) Isochorismate => 2-Succinyl-5-enolpyruvyl-6-hydroxy-3-cyclohexene-1-carboxylate. Isochorismate + 2-Oxoglutarate <=> 2-Succinyl-5-enolpyruvyl-6-hydroxy-3-cyclohexene-1-carboxylate + CO2 (R08165, EC 2.2.1.9). Catalysed by 2-succinyl-5-enolpyruvyl-6-hydroxy-3-cyclohexene-1-carboxylate synthase: A7U43_26060.
(3) 2-Succinyl-5-enolpyruvyl-6-hydroxy-3-cyclohexene-1-carboxylate => (1R,6R)-6-Hydroxy-2-succinylcyclohexa-2,4-diene-1-carboxylate. Reaction R08166.
(4) (1R,6R)-6-Hydroxy-2-succinylcyclohexa-2,4-diene-1-carboxylate => 2-Succinylbenzoate. 2-Succinylbenzoate + H2O <=> (1R,6R)-6-Hydroxy-2-succinylcyclohexa-2,4-diene-1-carboxylate (R04031, EC 4.2.1.113). Catalysed by o-succinylbenzoate synthase: A7U43_15770, A7U43_26080.
(5) 2-Succinylbenzoate => 2-Succinylbenzoyl-CoA. ATP + 2-Succinylbenzoate + CoA <=> AMP + Diphosphate + 2-Succinylbenzoyl-CoA (R04030, EC 6.2.1.26). Catalysed by o-succinylbenzoate---CoA ligase: A7U43_26195.
(6) 2-Succinylbenzoyl-CoA => 1,4-Dihydroxy-2-naphthoyl-CoA. 2-Succinylbenzoyl-CoA <=> 1,4-Dihydroxy-2-naphthoyl-CoA + H2O (R07263, EC 4.1.3.36). Catalysed by naphthoate synthase: A7U43_26155.
(7) 1,4-Dihydroxy-2-naphthoyl-CoA => 1,4-Dihydroxy-2-naphthoate. 1,4-Dihydroxy-2-naphthoyl-CoA + H2O <=> 1,4-Dihydroxy-2-naphthoate + CoA (R07262, EC 3.1.2.28). Catalysed by 1,4-dihydroxy-2-naphthoyl-CoA hydrolase: A7U43_15220.
(8) 1,4-Dihydroxy-2-naphthoate + all-trans-Polyprenyl diphosphate => Demethylmenaquinol. all-trans-Polyprenyl diphosphate + 1,4-Dihydroxy-2-naphthoate <=> Demethylmenaquinol + Diphosphate + CO2 (R10757, EC 2.5.1.74). Catalysed by 1,4-dihydroxy-2-naphthoate polyprenyltransferase: A7U43_26295.
(9) Demethylmenaquinol => Menaquinol. Demethylmenaquinol + S-Adenosyl-L-methionine <=> Menaquinol + S-Adenosyl-L-homocysteine (R09736, EC 2.1.1.163). Catalysed by demethylmenaquinone methyltransferase / 2-methoxy-6-polyprenyl-1,4-benzoquinol methylase: A7U43_26030.

De novo pyrimidine biosynthesis, glutamine (+ PRPP) => UMP (module M00051, partly present):
(1) L-Glutamine => Carbamoyl phosphate. 2 ATP + L-Glutamine + HCO3- + H2O <=> 2 ADP + Orthophosphate + L-Glutamate + Carbamoyl phosphate (R00575, EC 6.3.5.5). Catalysed by carbamoyl-phosphate synthase large subunit: A7U43_17785; carbamoyl-phosphate synthase small subunit: A7U43_17790.
(2) Carbamoyl phosphate => N-Carbamoyl-L-aspartate. Carbamoyl phosphate + L-Aspartate <=> Orthophosphate + N-Carbamoyl-L-aspartate (R01397, EC 2.1.3.2). Catalysed by aspartate carbamoyltransferase catalytic subunit: A7U43_17805.
(3) N-Carbamoyl-L-aspartate => (S)-Dihydroorotate. (S)-Dihydroorotate + H2O <=> N-Carbamoyl-L-aspartate (R01993, EC 3.5.2.3). Catalysed by dihydroorotase: pyrC (A7U43_17800).
(4) (S)-Dihydroorotate => Orotate. (S)-Dihydroorotate + Quinone <=> Orotate + Hydroquinone (R01868, EC 1.3.5.2). Catalysed by dihydroorotate dehydrogenase: A7U43_16875.
(5) Orotate + 5-Phospho-alpha-D-ribose 1-diphosphate => Orotidine 5'-phosphate. Orotidine 5'-phosphate + Diphosphate <=> Orotate + 5-Phospho-alpha-D-ribose 1-diphosphate (R01870, EC 2.4.2.10). Catalysed by orotate phosphoribosyltransferase: A7U43_04390.
(6) Orotidine 5'-phosphate => UMP. Orotidine 5'-phosphate <=> UMP + CO2 (R00965, EC 4.1.1.23). Catalysed by orotidine-5'-phosphate decarboxylase: A7U43_17780.

Thiamine biosynthesis, prokaryotes, AIR (+ DXP/glycine) => TMP/TPP (module M00895, partly present):
(1) Sulfur-carrier protein => Adenylyl-[sulfur-carrier protein]. Reaction R07459.
(2) Adenylyl-[sulfur-carrier protein] => Thiocarboxy-[sulfur-carrier protein]. Reaction R07461.
(3) New starting compound: Glycine => Iminoglycine. Glycine + Oxygen <=> Iminoglycine + Hydrogen peroxide (R07463, EC 1.4.3.19). Catalysed by glycine oxidase: A7U43_27035.
(4) 1-Deoxy-D-xylulose 5-phosphate + Iminoglycine + Thiocarboxy-[sulfur-carrier protein] => 2-[(2R,5Z)-2-Carboxy-4-methylthiazol-5(2H)-ylidene]ethyl phosphate. 1-Deoxy-D-xylulose 5-phosphate + Iminoglycine + Thiocarboxy-[sulfur-carrier protein] <=> 2-[(2R,5Z)-2-Carboxy-4-methylthiazol-5(2H)-ylidene]ethyl phosphate + Sulfur-carrier protein + 2 H2O (R10247, EC 2.8.1.10). Catalysed by thiazole synthase: thiG (A7U43_27025).
(5) 2-[(2R,5Z)-2-Carboxy-4-methylthiazol-5(2H)-ylidene]ethyl phosphate => 2-(2-Carboxy-4-methylthiazol-5-yl)ethyl phosphate. Reaction R09977.
(6) New starting compound: Aminoimidazole ribotide => 4-Amino-2-methyl-5-(phosphooxymethyl)pyrimidine. Aminoimidazole ribotide + S-Adenosyl-L-methionine <=> 4-Amino-2-methyl-5-(phosphooxymethyl)pyrimidine + 5'-Deoxyadenosine + L-Methionine + Formate + CO (R03472, EC 4.1.99.17). Catalysed by phosphomethylpyrimidine synthase: A7U43_26900.
(7) 4-Amino-2-methyl-5-(phosphooxymethyl)pyrimidine => 4-Amino-5-hydroxymethyl-2-methylpyrimidine diphosphate. ATP + 4-Amino-2-methyl-5-(phosphooxymethyl)pyrimidine <=> ADP + 4-Amino-5-hydroxymethyl-2-methylpyrimidine diphosphate (R04509, EC 2.7.4.7). Catalysed by hydroxymethylpyrimidine/phosphomethylpyrimidine kinase: A7U43_26905, A7U43_26930.
(8) 4-Amino-5-hydroxymethyl-2-methylpyrimidine diphosphate + 2-(2-Carboxy-4-methylthiazol-5-yl)ethyl phosphate => Thiamin monophosphate. 4-Amino-5-hydroxymethyl-2-methylpyrimidine diphosphate + 2-(2-Carboxy-4-methylthiazol-5-yl)ethyl phosphate <=> Thiamin monophosphate + Diphosphate + CO2 (R10712, EC 2.5.1.3). Catalysed by thiamine-phosphate pyrophosphorylase: A7U43_27040.
(9) Thiamin monophosphate => Thiamin diphosphate. ATP + Thiamin monophosphate <=> ADP + Thiamin diphosphate (R00617, EC 2.7.4.16). Catalysed by thiamine-monophosphate kinase: A7U43_20305.

Pantothenate biosynthesis, valine/L-aspartate => pantothenate (module M00119, partly present):
(1) L-Valine <=> 3-Methyl-2-oxobutanoic acid. L-Valine + 2-Oxoglutarate <=> 3-Methyl-2-oxobutanoic acid + L-Glutamate (R01214, EC 2.6.1.42). Catalysed by branched-chain amino acid aminotransferase: A7U43_13530, A7U43_27130.
(2) 3-Methyl-2-oxobutanoic acid => 2-Dehydropantoate. 5,10-Methylenetetrahydrofolate + 3-Methyl-2-oxobutanoic acid + H2O <=> Tetrahydrofolate + 2-Dehydropantoate (R01226, EC 2.1.2.11). Catalysed by 3-methyl-2-oxobutanoate hydroxymethyltransferase: A7U43_13400.
(3) 2-Dehydropantoate => (R)-Pantoate. Reaction R02472.
(4) New starting compound: L-Aspartate => beta-Alanine. L-Aspartate <=> beta-Alanine + CO2 (R00489, EC 4.1.1.11). Catalysed by aspartate 1-decarboxylase: A7U43_06370.
(5) (R)-Pantoate + beta-Alanine => Pantothenate. ATP + (R)-Pantoate + beta-Alanine <=> AMP + Diphosphate + Pantothenate (R02473, EC 6.3.2.1). Catalysed by pantoate--beta-alanine ligase: A7U43_06365.

Molybdenum cofactor biosynthesis, GTP => molybdenum cofactor (module M00880, partly present):
(1) GTP => (8S)-3',8-Cyclo-7,8-dihydroguanosine 5'-triphosphate. GTP + S-Adenosyl-L-methionine + Reduced acceptor <=> (8S)-3',8-Cyclo-7,8-dihydroguanosine 5'-triphosphate + 5'-Deoxyadenosine + L-Methionine + Acceptor (R09394, EC 4.1.99.22). Catalysed by GTP 3',8-cyclase: A7U43_08120.
(2) (8S)-3',8-Cyclo-7,8-dihydroguanosine 5'-triphosphate => Precursor Z. (8S)-3',8-Cyclo-7,8-dihydroguanosine 5'-triphosphate + H2O <=> Precursor Z + Diphosphate (R11372, EC 4.6.1.17). Catalysed by cyclic pyranopterin monophosphate synthase: A7U43_08095.
(3) Precursor Z => Molybdopterin. Precursor Z + 2 Thiocarboxy-[sulfur-carrier protein] <=> Molybdopterin + 2 Sulfur-carrier protein (R09395, EC 2.8.1.12). Catalysed by molybdopterin synthase catalytic subunit: A7U43_08105.
(4) Molybdopterin => Adenylated molybdopterin. Reaction R09726.
(5) Adenylated molybdopterin => Molybdoenzyme molybdenum cofactor. Adenylated molybdopterin + Molybdate <=> Molybdoenzyme molybdenum cofactor + AMP + H2O (R09735, EC 2.10.1.1). Catalysed by molybdopterin molybdotransferase: A7U43_24270, A7U43_26765.

C1-unit interconversion, prokaryotes (module M00140, partly present):
(1) Tetrahydrofolate => 5,10-Methylenetetrahydrofolate. 5,10-Methylenetetrahydrofolate + Glycine + H2O <=> Tetrahydrofolate + L-Serine (R00945, EC 2.1.2.1). Catalysed by glycine hydroxymethyltransferase: A7U43_09255.
(2) 5,10-Methylenetetrahydrofolate <=> 5,10-Methenyltetrahydrofolate. 5,10-Methylenetetrahydrofolate + NADP+ <=> 5,10-Methenyltetrahydrofolate + NADPH (R01220, EC 1.5.1.5). Catalysed by methylenetetrahydrofolate dehydrogenase (NADP+) / methenyltetrahydrofolate cyclohydrolase: A7U43_08985.
(3) 5,10-Methenyltetrahydrofolate <=> 10-Formyltetrahydrofolate. 5,10-Methenyltetrahydrofolate + H2O <=> 10-Formyltetrahydrofolate + H+ (R01655, EC 3.5.4.9). Catalysed by methylenetetrahydrofolate dehydrogenase (NADP+) / methenyltetrahydrofolate cyclohydrolase: A7U43_08985.
(4) 10-Formyltetrahydrofolate => Tetrahydrofolate. Reaction R00943.

Further reactions:
* Cobalt-sirohydrochlorin => Cobalt-factor III. Cobalt-sirohydrochlorin + S-Adenosyl-L-methionine <=> Cobalt-factor III + S-Adenosyl-L-homocysteine (R05808, EC 2.1.1.151). Catalysed by precorrin-2 C20-methyltransferase / precorrin-3B C17-methyltransferase: A7U43_16580.
* Cobalt-precorrin 4 => Cobalt-precorrin 5A. Cobalt-precorrin 4 + S-Adenosyl-L-methionine <=> Cobalt-precorrin 5A + S-Adenosyl-L-homocysteine (R05810, EC 2.1.1.271). Catalysed by precorrin-4/cobalt-precorrin-4 C11-methyltransferase: A7U43_16600.
* Cobalt-precorrin 6 => Cobalt-dihydro-precorrin 6. Cobalt-precorrin 6 + NADH + H+ <=> Cobalt-dihydro-precorrin 6 + NAD+ (R05812, EC 1.3.1.106). Catalysed by precorrin-6A/cobalt-precorrin-6A reductase: A7U43_16595.
* Cobalt-dihydro-precorrin 6 => Cobalt-precorrin 7. Cobalt-dihydro-precorrin 6 + S-Adenosyl-L-methionine <=> Cobalt-precorrin 7 + S-Adenosyl-L-homocysteine + CO2 (R07774, EC 2.1.1.196). Catalysed by precorrin-6B C5,15-methyltransferase / cobalt-precorrin-6B C5,C15-methyltransferase: A7U43_16605.
* Cobalt-precorrin 7 => Cobalt-precorrin 8. Cobalt-precorrin 7 + S-Adenosyl-L-methionine <=> Cobalt-precorrin 8 + S-Adenosyl-L-homocysteine (R07775, EC 2.1.1.289). Catalysed by precorrin-6B C5,15-methyltransferase / cobalt-precorrin-6B C5,C15-methyltransferase: A7U43_16605.
* Cobalt-precorrin 8 <=> Cobyrinate (R05814, EC 5.4.99.60). Catalysed by precorrin-8X/cobalt-precorrin-8 methylmutase: A7U43_16575.
* Cobyrinate => Cob(II)yrinate a,c diamide. Cobyrinate + 2 L-Glutamine + 2 ATP + 2 H2O <=> Cob(II)yrinate a,c diamide + 2 L-Glutamate + 2 ADP + 2 Orthophosphate (R05815, EC 6.3.5.11). Catalysed by cobyrinic acid a,c-diamide synthase: A7U43_19415.
* 3-Ketoglutaryl-[acp] methyl ester => 3-Hydroxyglutaryl-[acp] methyl ester. 3-Ketoglutaryl-[acp] methyl ester + NADPH + H+ <=> 3-Hydroxyglutaryl-[acp] methyl ester + NADP+ (R10116, EC 1.1.1.100). Catalysed by 3-oxoacyl-[acyl-carrier protein] reductase: A7U43_01030, A7U43_18855, A7U43_21290, A7U43_27090.
* 3-Ketopimeloyl-[acp] methyl ester => 3-Hydroxypimeloyl-[acp] methyl ester. 3-Ketopimeloyl-[acp] methyl ester + NADPH + H+ <=> 3-Hydroxypimeloyl-[acp] methyl ester + NADP+ (R10120, EC 1.1.1.100). Catalysed by 3-oxoacyl-[acyl-carrier protein] reductase: A7U43_01030, A7U43_18855, A7U43_21290, A7U43_27090.
* 2-Methoxy-6-all-trans-polyprenyl-1,4-benzoquinol => 5-Methoxy-2-methyl-3-(all-trans-polyprenyl)benzene-1,4-diol. S-Adenosyl-L-methionine + 2-Methoxy-6-all-trans-polyprenyl-1,4-benzoquinol <=> S-Adenosyl-L-homocysteine + 5-Methoxy-2-methyl-3-(all-trans-polyprenyl)benzene-1,4-diol (R09737, EC 2.1.1.201). Catalysed by demethylmenaquinone methyltransferase / 2-methoxy-6-polyprenyl-1,4-benzoquinol methylase: A7U43_26030.
* D-Fructose 6-phosphate => D-Mannose 6-phosphate. D-Mannose 6-phosphate <=> D-Fructose 6-phosphate (R00772, EC 5.3.1.8). Catalysed by mannose-6-phosphate isomerase: A7U43_23025.
* D-Mannose 1-phosphate => GDP-mannose. GTP + D-Mannose 1-phosphate <=> Diphosphate + GDP-mannose (R00885, EC 2.7.7.13). Catalysed by mannose-1-phosphate guanylyltransferase: A7U43_23070.
* D-Glucose 1-phosphate => UDP-glucose. UTP + D-Glucose 1-phosphate <=> Diphosphate + UDP-glucose (R00289, EC 2.7.7.9). Catalysed by UTP--glucose-1-phosphate uridylyltransferase: A7U43_24275.
* UDP-glucose => UDP-glucuronate. UDP-glucose + H2O + 2 NAD+ <=> UDP-glucuronate + 2 NADH + 2 H+ (R00286, EC 1.1.1.22). Catalysed by UDPglucose 6-dehydrogenase: A7U43_17170.
* 2-Oxo-3-hydroxy-4-phosphobutanoate <=> O-Phospho-4-hydroxy-L-threonine. O-Phospho-4-hydroxy-L-threonine + 2-Oxoglutarate <=> 2-Oxo-3-hydroxy-4-phosphobutanoate + L-Glutamate (R05085, EC 2.6.1.52). Catalysed by phosphoserine aminotransferase: A7U43_08200.
* Pyridoxine phosphate => Pyridoxal phosphate. Pyridoxine phosphate + Oxygen <=> Hydrogen peroxide + Pyridoxal phosphate (R00278, EC 1.4.3.5). Catalysed by pyridoxamine 5'-phosphate oxidase: A7U43_08240.
* Thiamin monophosphate => Thiamine. Thiamin monophosphate + H2O <=> Thiamine + Orthophosphate (R02135, EC 3.1.3.1). Catalysed by alkaline phosphatase: A7U43_16375.
* (2S)-2-Phospholactate => (2S)-Lactyl-2-diphospho-5'-guanosine. (2S)-2-Phospholactate + GTP <=> (2S)-Lactyl-2-diphospho-5'-guanosine + Diphosphate (R09397, EC 2.7.7.68). Catalysed by 2-phospho-L-lactate/phosphoenolpyruvate guanylyltransferase: A7U43_20335.
* (2S)-Lactyl-2-diphospho-5'-guanosine + 7,8-Didemethyl-8-hydroxy-5-deazariboflavin => Coenzyme F420-0. 7,8-Didemethyl-8-hydroxy-5-deazariboflavin + (2S)-Lactyl-2-diphospho-5'-guanosine <=> Coenzyme F420-0 + GMP (R09398, EC 2.7.8.28). Catalysed by LPPG:FO 2-phospho-L-lactate transferase: A7U43_23055.
* 3-Aminopropanal => beta-Alanine. 3-Aminopropanal + NAD+ + H2O <=> beta-Alanine + NADH + H+ (R00904, EC 1.2.1.3). Catalysed by aldehyde dehydrogenase (NAD+): A7U43_01110, A7U43_02320, A7U43_04065, A7U43_07385, A7U43_10170, A7U43_11435, A7U43_15295, A7U43_19710, A7U43_21110, A7U43_26960.
* 8-Amino-7-(carboxyamino)nonanoate => Dethiobiotin. 8-Amino-7-(carboxyamino)nonanoate + ATP <=> Dethiobiotin + ADP + Orthophosphate (R12934, EC 6.3.3.3). Catalysed by dethiobiotin synthetase: A7U43_17095.
* L-Glutamate => gamma-L-Glutamyl-L-cysteine. ATP + L-Glutamate + L-Cysteine <=> ADP + Orthophosphate + gamma-L-Glutamyl-L-cysteine (R00894, EC 6.3.2.2). Catalysed by glutamate---cysteine ligase: A7U43_05420.
* D-Ribose 5-phosphate + D-Glyceraldehyde 3-phosphate + L-Glutamine => Pyridoxal phosphate. D-Ribose 5-phosphate + D-Glyceraldehyde 3-phosphate + L-Glutamine <=> Pyridoxal phosphate + L-Glutamate + 3 H2O + Orthophosphate (R10089, EC 4.3.3.6). Catalysed by pyridoxal 5'-phosphate synthase pdxS subunit: A7U43_18225; pyridoxal 5'-phosphate synthase pdxT subunit: A7U43_18215.
* Chorismate => 4-Amino-4-deoxychorismate. Chorismate + L-Glutamine <=> 4-Amino-4-deoxychorismate + L-Glutamate (R01716, EC 2.6.1.85). Catalysed by para-aminobenzoate synthetase component II: A7U43_02605; para-aminobenzoate synthetase component I: A7U43_24115.
* 4-Amino-4-deoxychorismate => 4-Aminobenzoate. 4-Amino-4-deoxychorismate <=> 4-Aminobenzoate + Pyruvate (R05553, EC 4.1.3.38). Catalysed by 4-amino-4-deoxychorismate lyase: A7U43_07600.
* Heme => Heme O. Heme + H2O + trans,trans-Farnesyl diphosphate <=> Heme O + Diphosphate (R07411, EC 2.5.1.141). Catalysed by heme o synthase: A7U43_17530.
* Heme O => Heme A. Heme O + H2O + 2 Acceptor <=> Heme A + 2 Reduced acceptor (R07412, EC 1.17.99.9). Catalysed by heme a synthase: A7U43_17460.
* GTP => 7,8-Dihydroneopterin 3'-triphosphate. GTP + H2O <=> 7,8-Dihydroneopterin 3'-triphosphate + Formate (R00424, EC 3.5.4.16). Catalysed by GTP cyclohydrolase IA: A7U43_06330.
* 4-Methyl-5-(2-phosphooxyethyl)thiazole + 4-Amino-5-hydroxymethyl-2-methylpyrimidine diphosphate => Thiamin monophosphate. 4-Amino-5-hydroxymethyl-2-methylpyrimidine diphosphate + 4-Methyl-5-(2-phosphooxyethyl)thiazole <=> Diphosphate + Thiamin monophosphate (R03223, EC 2.5.1.3). Catalysed by thiamine-phosphate pyrophosphorylase: A7U43_27040.
* NAD+ => NADP+. ATP + NAD+ <=> ADP + NADP+ (R00104, EC 2.7.1.23). Catalysed by NAD+ kinase: A7U43_14550.
* Dihydrofolate <=> Folate. Dihydrofolate + NAD+ <=> Folate + NADH + H+ (R02235, EC 1.5.1.3). Catalysed by dihydrofolate reductase: A7U43_18975.
* Folate => Tetrahydrofolate. Tetrahydrofolate + 2 NAD+ <=> Folate + 2 NADH + 2 H+ (R00937, EC 1.5.1.3). Catalysed by dihydrofolate reductase: A7U43_18975.
* Tetrahydrofolate <=> THF-L-glutamate. ATP + Tetrahydrofolate + L-Glutamate <=> ADP + Orthophosphate + THF-L-glutamate (R00942, EC 6.3.2.17). Catalysed by dihydrofolate synthase / folylpolyglutamate synthase: A7U43_12275.
* Folate => Tetrahydrofolate. Tetrahydrofolate + 2 NADP+ <=> Folate + 2 NADPH + 2 H+ (R00940, EC 1.5.1.3). Catalysed by dihydrofolate reductase: A7U43_18975.
* Dihydrofolate <=> Folate. Dihydrofolate + NADP+ <=> Folate + NADPH + H+ (R02236, EC 1.5.1.3). Catalysed by dihydrofolate reductase: A7U43_18975.
* UDP-glucuronate <=> UDP-D-galacturonate (R01385, EC 5.1.3.6). Catalysed by UDP-glucuronate 4-epimerase: A7U43_19015.
* Thiamine => 5-(2-Hydroxyethyl)-4-methylthiazole + 4-Amino-5-hydroxymethyl-2-methylpyrimidine. Thiamine + H2O <=> 4-Amino-5-hydroxymethyl-2-methylpyrimidine + 5-(2-Hydroxyethyl)-4-methylthiazole + H+ (R02133, EC 3.5.99.2). Catalysed by thiaminase (transcriptional activator TenA): A7U43_00695.
* 4-Amino-5-hydroxymethyl-2-methylpyrimidine => 4-Amino-2-methyl-5-(phosphooxymethyl)pyrimidine. ATP + 4-Amino-5-hydroxymethyl-2-methylpyrimidine <=> ADP + 4-Amino-2-methyl-5-(phosphooxymethyl)pyrimidine (R03471, EC 2.7.1.49). Catalysed by hydroxymethylpyrimidine/phosphomethylpyrimidine kinase: A7U43_26905, A7U43_26930.
* Enzyme N6-(dihydrolipoyl)lysine <=> Enzyme N6-(lipoyl)lysine. Enzyme N6-(dihydrolipoyl)lysine + NAD+ <=> Enzyme N6-(lipoyl)lysine + NADH + H+ (R07618, EC 1.8.1.4). Catalysed by dihydrolipoyl dehydrogenase: A7U43_26615.
* L-Methionine => S-Adenosyl-L-methionine. Orthophosphate + Diphosphate + S-Adenosyl-L-methionine <=> ATP + L-Methionine + H2O (R00177, EC 2.5.1.6). Catalysed by S-adenosylmethionine synthetase: A7U43_17750.
* Nicotinamide => Nicotinate. Nicotinamide + H2O <=> Nicotinate + Ammonia (R01268, EC 3.5.1.19). Catalysed by nicotinamidase/pyrazinamidase: A7U43_04425.
* Nicotinate => Nicotinate D-ribonucleotide. Nicotinate D-ribonucleotide + Diphosphate + ADP + Orthophosphate <=> Nicotinate + 5-Phospho-alpha-D-ribose 1-diphosphate + ATP + H2O + H+ (R01724, EC 6.3.4.21). Catalysed by nicotinate phosphoribosyltransferase: A7U43_10855.
* Cob(I)alamin => Cobamide coenzyme. ATP + Cob(I)alamin <=> Triphosphate + Cobamide coenzyme (R01492, EC 2.5.1.17). Catalysed by cob(I)alamin adenosyltransferase: A7U43_10725; cob(I)alamin adenosyltransferase: A7U43_19420.
* L-Cysteine => [Enzyme]-S-sulfanylcysteine. [Enzyme]-cysteine + L-Cysteine <=> [Enzyme]-S-sulfanylcysteine + L-Alanine (R07460, EC 2.8.1.7). Catalysed by cysteine desulfurase: A7U43_20580.
* Reduced FMN => Dimethylbenzimidazole. Reduced FMN + Oxygen <=> Dimethylbenzimidazole + D-Erythrose 4-phosphate + H2O (R09083, EC 1.13.11.79). Catalysed by 5,6-dimethylbenzimidazole synthase: A7U43_06540.
* 7,8-Dihydrobiopterin => Tetrahydrobiopterin. Tetrahydrobiopterin + NADP+ <=> 7,8-Dihydrobiopterin + NADPH + H+ (R11765, EC 1.5.1.3). Catalysed by dihydrofolate reductase: A7U43_18975.
* THF-polyglutamate <=> THF-polyglutamate. ATP + THF-polyglutamate(n) + L-Glutamate <=> ADP + Orthophosphate + THF-polyglutamate(n+1) (R04241, EC 6.3.2.17). Catalysed by dihydrofolate synthase / folylpolyglutamate synthase: A7U43_12275.

Modules complete in this genome:
* Tetrahydrofolate biosynthesis, GTP => THF (M00126)
* Adenine ribonucleotide biosynthesis, IMP => ADP,ATP (M00049)
* Pyrimidine ribonucleotide biosynthesis, UMP => UDP/UTP,CDP/CTP (M00052)
* NAD biosynthesis, aspartate => quinolinate => NAD (M00115)
* Coenzyme A biosynthesis, pantothenate => CoA (M00120)
* Cobalamin biosynthesis, cobyrinate a,c-diamide => cobalamin (M00122)
* Biotin biosynthesis, pimeloyl-ACP/CoA => biotin (M00123)
* Siroheme biosynthesis, glutamyl-tRNA => siroheme (M00846)
* Lipoic acid biosynthesis, plants and bacteria, octanoyl-ACP => dihydrolipoyl-E2/H (M00881)
* Heme biosynthesis, bacteria, glutamyl-tRNA => coproporphyrin III => heme (M00926)
* Pyridoxal phosphate biosynthesis, R5P + glyceraldehyde-3P + glutamine => pyridoxal-P (M00916)
